# Cardiolipin Biosynthesis CL(16:1(9Z)/18:0/20:5(5Z,8Z,11Z,14Z,17Z)/22:6(4Z,7Z,10Z,13Z,16Z,19Z)) (SMP0284300)

Organism: Mus musculus
Category: Metabolite Pathway / Metabolic

## Summary
Cardiolipin (CL) is an important component of the inner mitochondrial membrane where it constitutes about 20% of the total lipid composition. It is essential for the optimal function of numerous enzymes that are involved in mitochondrial energy metabolism (Wikipedia). Cardiolipin biosynthesis occurs mainly in the mitochondria, but there also exists an alternative synthesis route for CDP-diacylglycerol that takes place in the endoplasmic reticulum. This second route may supplement this pathway. All membrane-localized enzymes are coloured dark green in the image. First, dihydroxyacetone phosphate (or glycerone phosphate) from glycolysis is used by the cytosolic enzyme glycerol-3-phosphate dehydrogenase [NAD(+)] to synthesize sn-glycerol 3-phosphate. Second, the mitochondrial outer membrane enzyme glycerol-3-phosphate acyltransferase esterifies an acyl-group to the sn-1 position of sn-glycerol 3-phosphate to form 1-acyl-sn-glycerol 3-phosphate (lysophosphatidic acid or LPA). Third, the enzyme 1-acyl-sn-glycerol-3-phosphate acyltransferase converts LPA into phosphatidic acid (PA or 1,2-diacyl-sn-glycerol 3-phosphate) by esterifying an acyl-group to the sn-2 position of the glycerol backbone. PA is then transferred to the inner mitochondrial membrane to continue cardiolipin synthesis. Fourth, magnesium-dependent phosphatidate cytidylyltransferase catalyzes the conversion of PA into CDP-diacylglycerol. Fifth, CDP-diacylglycerol--glycerol-3-phosphate 3-phosphatidyltransferase synthesizes phosphatidylglycerophosphate (PGP). Sixth, phosphatidylglycerophosphatase and protein-tyrosine phosphatase dephosphorylates PGP to form phosphatidylglycerol (PG). Last, cardiolipin synthase catalyzes the synthesis of cardiolipin by transferring a phosphatidyl group from a second CDP-diacylglycerol to PG. It requires a divalent metal cation cofactor.

## Reactions among these elements
1. Dihydroxyacetone phosphate + NADH => Glycerol 3-phosphate + NAD; enzyme: Glycerol-3-phosphate dehydrogenase [NAD(+)], cytoplasmic (Gpd1)
2. LysoPA(16:1(9Z)/0:0) + Stearoyl-CoA => PA(16:1(9Z)/18:0) + Coenzyme A; enzyme: 1-Acyl-sn-glycerol-3-phosphate acyltransferase epsilon (Agpat5)
3. Cytidine triphosphate + PA(16:1(9Z)/18:0) => Pyrophosphate + CDP-DG(16:1(9Z)/18:0); enzyme: Phosphatidate cytidylyltransferase 2 (Cds2)
4. CDP-DG(16:1(9Z)/18:0) + Glycerol 3-phosphate => PGP(16:1(9Z)/18:0) + Cytidine monophosphate; enzyme: CDP-diacylglycerol--glycerol-3-phosphate 3-phosphatidyltransferase, mitochondrial (Pgs1)

## Proteins
Glycerol-3-phosphate dehydrogenase [NAD(+)], cytoplasmic (Gpd1, P13707); Glycerol-3-phosphate dehydrogenase [NAD(+)], cytoplasmic (Gpd1, Q5DTS5); 1-Acyl-sn-glycerol-3-phosphate acyltransferase epsilon (Agpat5, Q9D1E8); 1-acyl-sn-glycerol-3-phosphate acyltransferase epsilon (Agpat5, Q8CGN6); Phosphatidate cytidylyltransferase 2 (Cds2, Q99L43); Phosphatidate cytidylyltransferase 2 (Cds2, Q6NSU1); CDP-diacylglycerol--glycerol-3-phosphate 3-phosphatidyltransferase, mitochondrial (Pgs1, Q8BHF7); CDP-diacylglycerol--glycerol-3-phosphate 3-phosphatidyltransferase, mitochondrial (Pgs1, Q8R4R7); Phosphatidylglycerophosphatase and protein-tyrosine phosphatase 1 (Ptpmt1, Q66GT5); Phosphatidylglycerophosphatase and protein-tyrosine phosphatase 1 (Ptpmt1, Q9D622); Glycerol-3-phosphate acyltransferase; Cardiolipin synthase

## Genes in the diagram
Gpam, Crls1

## Metabolites
CDP-DG(16:1(9Z)/18:0); Coenzyme A; Cytidine monophosphate; Cytidine triphosphate; Dihydroxyacetone phosphate; Glycerol 3-phosphate; Hydrogen Ion; LysoPA(16:1(9Z)/0:0); NAD; NADH; PA(16:1(9Z)/18:0); PG(16:0/16:0); PGP(16:1(9Z)/18:0); Phosphate; Pyrophosphate; Stearoyl-CoA; Water

## References
PMID 3027100, PMID 3755721, PMID 3015943, PMID 1721057, PMID 16682971, PMID 16141072